NP_bin_67_pep (JianfengLiu1/Biohydrogen_GEMs_iMeta): Tyrosine, Tryptophan, and Phenylalanine Metabolism
Organism: an organism or community that the file does not name
16 reactions and 21 genes.
The model file names no subsystems; reactions are grouped by the subsystem or pathway that their identifiers have in BiGG, VMH, KEGG or MetaCyc, so a group may be only a fragment of its pathway.

reaction | equation | compartment | EC | gene rule | PMID
3-deoxy-D-arabino-heptulosonate 7-phosphate synthetase | D-Erythrose 4-phosphate + H2O + Phosphoenolpyruvate => 2-Dehydro-3-deoxy-D-arabino-heptonate 7-phosphate + Phosphate | cytosol | 2.5.1.54 | NP_bin_67_GM001083 or NP_bin_67_GM001208 | -
3-dehydroquinate synthase | 2-Dehydro-3-deoxy-D-arabino-heptonate 7-phosphate => 3-Dehydroquinate + Phosphate | cytosol | 4.2.3.4 | NP_bin_67_GM001650 | -
3-dehydroquinate dehydratase, irreversible | 3-Dehydroquinate => 3-Dehydroshikimate + H2O | cytosol | 4.2.1.10 | NP_bin_67_GM000873 or NP_bin_67_GM001457 | -
Shikimate dehydrogenase | 3-Dehydroshikimate + H+ + Nicotinamide adenine dinucleotide phosphate - reduced <=> Nicotinamide adenine dinucleotide phosphate + Shikimate | cytosol | 1.1.1.25, 1.1.1.282 | NP_bin_67_GM001460 | -
Shikimate kinase | ATP + Shikimate => ADP + H+ + Shikimate 5-phosphate | cytosol | 2.7.1.71 | NP_bin_67_GM000181 | -
3-phosphoshikimate 1-carboxyvinyltransferase | Phosphoenolpyruvate + Shikimate 5-phosphate <=> 5-O-(1-Carboxyvinyl)-3-phosphoshikimate + Phosphate | cytosol | 2.5.1.19 | NP_bin_67_GM000667 or NP_bin_67_GM001210 | -
Chorismate synthase | 5-O-(1-Carboxyvinyl)-3-phosphoshikimate => Chorismate + Phosphate | cytosol | 4.2.3.5 | - | -
Anthranilate synthase | Chorismate + L-Glutamine => Anthranilate + L-Glutamate + H+ + Pyruvate | cytosol | 4.1.3.27 | NP_bin_67_GM000541 or NP_bin_67_GM001879 | -
Anthranilate phosphoribosyltransferase | Anthranilate + 5-Phospho-alpha-D-ribose 1-diphosphate => Diphosphate + N-(5-Phospho-D-ribosyl)anthranilate | cytosol | 2.4.2.18 | NP_bin_67_GM000542 or NP_bin_67_GM001880 | -
Phosphoribosylanthranilate isomerase (irreversible) | N-(5-Phospho-D-ribosyl)anthranilate => 1-(2-Carboxyphenylamino)-1-deoxy-D-ribulose 5-phosphate | cytosol | 5.3.1.24 | NP_bin_67_GM000544 | -
Indole-3-glycerol-phosphate synthase | 1-(2-Carboxyphenylamino)-1-deoxy-D-ribulose 5-phosphate + H+ => C'-(3-Indolyl)-glycerol 3-phosphate + CO2 + H2O | cytosol | 4.1.1.48 | NP_bin_67_GM000543 or NP_bin_67_GM001879 | -
Tryptophan synthase (indoleglycerol phosphate) | C'-(3-Indolyl)-glycerol 3-phosphate + L-Serine => Glyceraldehyde 3-phosphate + H2O + L-Tryptophan | cytosol | 4.2.1.20 | NP_bin_67_GM001881 or NP_bin_67_GM001882 or (NP_bin_67_GM001881 and NP_bin_67_GM001882) | -
Tryptophan synthase (indoleglycerol phosphate) | C'-(3-Indolyl)-glycerol 3-phosphate => Glyceraldehyde 3-phosphate + Indole | cytosol | 4.1.2.8, 4.2.1.20 | NP_bin_67_GM001881 | -
Tryptophan synthase (indole) | Indole + L-Serine => H2O + L-Tryptophan | cytosol | 4.2.1.122, 4.2.1.20 | NP_bin_67_GM001882 | -
Chorismate mutase | Chorismate => Prephenate | cytosol | 5.4.99.5 | NP_bin_67_GM001183 or NP_bin_67_GM001208 or NP_bin_67_GM001666 or NP_bin_67_GM001748 | -
Prephenate dehydrogenase | Nicotinamide adenine dinucleotide + Prephenate => 3-(4-Hydroxyphenyl)pyruvate + CO2 + Nicotinamide adenine dinucleotide - reduced | cytosol | 1.3.1.12 | NP_bin_67_GM001209 | -

Genes: NP_bin_67_GM000542, NP_bin_67_GM001880, NP_bin_67_GM000541, NP_bin_67_GM001879, NP_bin_67_GM001183, NP_bin_67_GM001208, NP_bin_67_GM001666, NP_bin_67_GM001748, NP_bin_67_GM001083, NP_bin_67_GM001650, NP_bin_67_GM000873, NP_bin_67_GM001457, NP_bin_67_GM000543, NP_bin_67_GM001209, NP_bin_67_GM000544, NP_bin_67_GM000667, NP_bin_67_GM001210, NP_bin_67_GM001460, NP_bin_67_GM000181, NP_bin_67_GM001881, NP_bin_67_GM001882